Cardiolipin Biosynthesis CL(i-14:0/17:0/i-18:0/22:0) (SMP0237538)

Organism: Homo sapiens
Category: Metabolite Pathway / Metabolic

Summary:
Cardiolipin (CL) is an important component of the inner mitochondrial membrane where it constitutes about 20% of the total lipid composition. It is essential for the optimal function of numerous enzymes that are involved in mitochondrial energy metabolism (Wikipedia). Cardiolipin biosynthesis occurs mainly in the mitochondria, but there also exists an alternative synthesis route for CDP-diacylglycerol that takes place in the endoplasmic reticulum. This second route may supplement this pathway. All membrane-localized enzymes are coloured dark green in the image. First, dihydroxyacetone phosphate (or glycerone phosphate) from glycolysis is used by the cytosolic enzyme glycerol-3-phosphate dehydrogenase [NAD(+)] to synthesize sn-glycerol 3-phosphate. Second, the mitochondrial outer membrane enzyme glycerol-3-phosphate acyltransferase esterifies an acyl-group to the sn-1 position of sn-glycerol 3-phosphate to form 1-acyl-sn-glycerol 3-phosphate (lysophosphatidic acid or LPA). Third, the enzyme 1-acyl-sn-glycerol-3-phosphate acyltransferase converts LPA into phosphatidic acid (PA or 1,2-diacyl-sn-glycerol 3-phosphate) by esterifying an acyl-group to the sn-2 position of the glycerol backbone. PA is then transferred to the inner mitochondrial membrane to continue cardiolipin synthesis. Fourth, magnesium-dependent phosphatidate cytidylyltransferase catalyzes the conversion of PA into CDP-diacylglycerol. Fifth, CDP-diacylglycerol--glycerol-3-phosphate 3-phosphatidyltransferase synthesizes phosphatidylglycerophosphate (PGP). Sixth, phosphatidylglycerophosphatase and protein-tyrosine phosphatase dephosphorylates PGP to form phosphatidylglycerol (PG). Last, cardiolipin synthase catalyzes the synthesis of cardiolipin by transferring a phosphatidyl group from a second CDP-diacylglycerol to PG. It requires a divalent metal cation cofactor.

Proteins:
Glycerol-3-phosphate dehydrogenase [NAD(+)], cytoplasmic (GPD1, P21695); 1-Acyl-sn-glycerol-3-phosphate acyltransferase epsilon (AGPAT5, Q9NUQ2); Phosphatidate cytidylyltransferase 2 (CDS2, O95674); CDP-diacylglycerol--glycerol-3-phosphate 3-phosphatidyltransferase, mitochondrial (PGS1, Q32NB8); Phosphatidylglycerophosphatase and protein-tyrosine phosphatase 1 (PTPMT1, Q8WUK0); Cardiolipin synthase (CRLS1, Q9UJA2); Glycerol-3-phosphate acyltransferase

Genes in the diagram:
GPAM

Metabolites:
Coenzyme A; Cytidine monophosphate; Cytidine triphosphate; Dihydroxyacetone phosphate; Glycerol 3-phosphate; Heptadecanoyl-CoA; Hydrogen Ion; Isotetradecanoyl-CoA; LysoPA(i-14:0/0:0); NAD; NADH; PG(16:0/16:0); Phosphate; Pyrophosphate; Water

Reactions among these elements:
1. Dihydroxyacetone phosphate + NADH => Glycerol 3-phosphate + NAD; enzyme: Glycerol-3-phosphate dehydrogenase [NAD(+)], cytoplasmic (GPD1)
2. Isotetradecanoyl-CoA + Glycerol 3-phosphate => Coenzyme A + LysoPA(i-14:0/0:0); enzyme: Glycerol-3-phosphate acyltransferase (GPAM)

References:
PMID 16678169, PMID 21173190, PMID 22409430, PMID 18238778, PMID 16460752, PMID 24549054, PMID 7772607, PMID 14702039, PMID 17974005